Folate Metabolism in Akkermansia muciniphila
Subsystem of Akkermansia muciniphila ATCC BAA 835 (maitevs/proyecto_redes), a genome-scale metabolic model of Akkermansia muciniphila. It holds 15 reactions and 13 genes.
The model file names no subsystems; reactions are grouped by the subsystem or pathway that their identifiers have in BiGG, VMH, KEGG or MetaCyc, so a group may be only a fragment of its pathway.

1. Methylenetetrahydrofolate reductase NADPH2
   NADP+ + 5-Methyltetrahydrofolate <-> H+ + NADPH + 5,10-Methylenetetrahydrofolate  (cytosol)
   Genes: 349741_23_peg_1244

2. Methylenetetrahydrofolate Dehydrogenase (NADP), EC 1.5.1.5
   5,10-Methylenetetrahydrofolate + NADP+ <-> 5,10-Methenyltetrahydrofolate + NADPH  (cytosol)
   Genes: 349741_23_peg_1945 and 349741_23_peg_1945

3. Methenyltetrahydrofolate Cyclohydrolase, EC 1.5.1.15, 3.5.4.9
   H2O + 5,10-Methenyltetrahydrofolate <-> 10-Formyltetrahydrofolate + H+  (cytosol)
   Genes: (349741_23_peg_1945 and 349741_23_peg_1945) or 349741_23_peg_2207

4. Folylpolyglutamate Synthetase (10Fthf)
   10-Formyltetrahydrofolate + ATP-energy + 4 L-glutamate -> 10-formyltetrahydrofolate-[Glu](5) + ADP + H+ + 3 H2O + phosphate  (cytosol)
   Genes: 349741_23_peg_1090 and 349741_23_peg_1090

5. Dihydrofolate reductase
   7,8-Dihydrofolate + NADP+ <-> Folate + NADPH  (cytosol)
   Genes: 349741_23_peg_2406

6. TetrahydrofolateL-glutamate gamma-ligase (ADP-forming), EC 6.3.2.17
   ATP-energy + L-glutamate + 5,6,7,8-Tetrahydrofolate -> ADP + H+ + phosphate + Tetrahydrofolyl-[Glu](2)  (cytosol)
   Genes: 349741_6_1043_11_19_peg

7. 5-Formethyltetrahydrofolate Cyclo-Ligase, EC 6.3.3.2
   5-formyltetrahydrofolate(2-) + ATP-energy -> ADP + 5,10-Methenyltetrahydrofolate + phosphate  (cytosol)
   Genes: 349741_23_peg_2086

8. 2-amino-4-hydroxy-6-hydroxymethyldihydropteridine diphosphokinase
   2-Amino-4-hydroxy-6-hydroxymethyl-7,8-dihydropteridine + ATP-energy -> 2-Amino-4-hydroxy-6-hydroxymethyl-7,8-dihydropteridine diphosphate + AMP + H+  (cytosol)
   Genes: 349741_6_294_peg

9. Dihydropteroate synthase, EC 2.5.1.15
   2-Amino-4-hydroxy-6-hydroxymethyl-7,8-dihydropteridine diphosphate + 4-Aminobenzoate -> Dihydropteroate + Diphosphate  (cytosol)
   Genes: 349741_6_1560_peg

10. Folylpolyglutamate Synthetase
   ATP-energy + 4 L-glutamate + 5,6,7,8-Tetrahydrofolate -> Pentaglutamyl folate (THF) + ADP + H+ + 3 H2O + phosphate  (cytosol)
   Genes: 349741_23_peg_1043

11. Alkaline phosphatase (Dihydroneopterin), EC 3.1.3.1
   7,8-dihydroneopterin 3-triphosphate(4-) + 3 H2O -> Dihydroneopterin + 2 H+ + 3 phosphate  (cytosol)
   Genes: 349741_23_peg_1029

12. Dihydroneopterin aldolase
   Dihydroneopterin -> 6-hydroxymethyl dihydropterin + Glycolaldehyde  (cytosol)
   Genes: 349741_23_peg_1660

13. Glycolaldehyde Dehydrogenase, EC 1.2.1.21
   Glycolaldehyde + H2O + NAD+ -> Glycolate + 2 H+ + NADH  (cytosol)

14. Formate-Tetrahydrofolate Ligase
   ATP-energy + Formate + 5,6,7,8-Tetrahydrofolate -> 10-Formyltetrahydrofolate + ADP + phosphate  (cytosol)
   Genes: 349741_23_peg_2207

15. Meso-diaminopimelate D-dehydrogenase
   Meso-2,6-Diaminoheptanedioate + H2O + NADP+ <-> H+ + L-2-Amino-6-oxopimelate + NADPH + Ammonium  (cytosol)
   Genes: 349741_6_817_peg